KBase model GCF_001548055.1: Cofactor and Prosthetic Group Biosynthesis
Organism: Sulfurospirillum cavolei
5 reactions and 7 genes.
The model file names no subsystems; reactions are grouped by the subsystem or pathway that their identifiers have in BiGG, VMH, KEGG or MetaCyc, so a group may be only a fragment of its pathway.

reaction | equation | compartment | EC | gene rule | PMID
rxn08180_c0: Biotin synthase | S-Adenosyl-L-methionine + S + Dethiobiotin => L-Methionine + H+ + BIOT + 5'-Deoxyadenosine | cytosol | 2.8.1.6 | UCH003_RS00490 | -
rxn05293_c0: 2C-methyl-D-erythritol 2,4 cyclodiphosphate dehydratase | NADH + H+ + 2-C-methyl-D-erythritol2-4-cyclodiphosphate => H2O + NAD + 1-Hydroxy-2-methyl-2-butenyl 4-diphosphate | cytosol | - | UCH003_RS04315 | -
rxn09310_c0: thiazole phosphate synthesis | ATP + L-Tyrosine + L-Cysteine + 1-deoxy-D-xylulose5-phosphate => H2O + CO2 + PPi + AMP + L-Alanine + 2 H+ + 4-Methyl-5--2-phosphoethyl-thiazole + 4-Hydroxy-benzylalcohol | cytosol | - | UCH003_RS01085 and UCH003_RS00725 and UCH003_RS01035 and UCH003_RS10910 and UCH003_RS10120 | -
rxn10094_c0: S-adenosylmethione:2-demethylmenaquinone methyltransferase | S-Adenosyl-L-methionine + 2-Demethylmenaquinone 8 => S-Adenosyl-homocysteine + H+ + Menaquinone 8 | cytosol | - | - | -
rxn08131_c0: 4-amino-2-methyl-5-phosphomethylpyrimidine synthetase | H2O + NAD + AIR => NADH + 2 Formate + 4 H+ + 4-Amino-5-phosphomethyl-2-methylpyrimidine | cytosol | - | - | -

Genes: UCH003_RS00490, UCH003_RS04315, UCH003_RS01085, UCH003_RS00725, UCH003_RS01035, UCH003_RS10910, UCH003_RS10120